Microbial metabolism in diverse environments - Desulfosarcina sp. BuS5
KEGG pathway desb01120
Organism: Desulfosarcina sp. BuS5 (Prokaryotes > Bacteria > Thermodesulfobacteriota > Desulfosarcina)
Derived from the reference map by orthology, which does not show that the pathway is active here.
Class: Pathway map

## Reductive acetyl-CoA pathway (Wood-Ljungdahl pathway) (module M00377, partly present)
1) CO2 <=> CO. CO + H2O + 2 Oxidized ferredoxin <=> CO2 + 2 Reduced ferredoxin + 2 H+ (R07157, EC 1.2.7.4). Catalysed by anaerobic carbon-monoxide dehydrogenase catalytic subunit: BuS5_02609.
2) From the substrate of step 1: CO2 <=> Formate. Reaction R00134 or R12754. No gene is listed for this step.
3) Formate + Tetrahydrofolate <=> 10-Formyltetrahydrofolate. Tetrahydrofolate + Formate + ATP <=> ADP + Orthophosphate + 10-Formyltetrahydrofolate (R00943, EC 6.3.4.3). Catalysed by formate--tetrahydrofolate ligase: BuS5_03258.
4) 10-Formyltetrahydrofolate <=> 5,10-Methenyltetrahydrofolate. 5,10-Methenyltetrahydrofolate + H2O <=> 10-Formyltetrahydrofolate + H+ (R01655, EC 3.5.4.9). Catalysed by methylenetetrahydrofolate dehydrogenase (NADP+) / methenyltetrahydrofolate cyclohydrolase: BuS5_01139.
5) 5,10-Methenyltetrahydrofolate <=> 5,10-Methylenetetrahydrofolate. 5,10-Methylenetetrahydrofolate + NADP+ <=> 5,10-Methenyltetrahydrofolate + NADPH (R01220, EC 1.5.1.5). Catalysed by methylenetetrahydrofolate dehydrogenase (NADP+) / methenyltetrahydrofolate cyclohydrolase: BuS5_01139.
6) 5,10-Methylenetetrahydrofolate <=> 5-Methyltetrahydrofolate. 5-Methyltetrahydrofolate + NAD+ <=> 5,10-Methylenetetrahydrofolate + NADH + H+ (R07168, EC 1.5.1.54). Catalysed by methylenetetrahydrofolate reductase (NADH): BuS5_02035.
7) CO + 5-Methyltetrahydrofolate <=> Tetrahydrofolate + Acetyl-CoA. 5-Methyltetrahydrofolate + Co(I) corrinoid protein + H+ <=> Methyl-Co(III) corrinoid protein + Tetrahydrofolate (R02289, EC 2.1.1.258). Catalysed by 5-methyltetrahydrofolate corrinoid/iron sulfur protein methyltransferase: BuS5_02606. Then: Acetyl-CoA + Co(I) corrinoid protein + H+ <=> CO + Methyl-Co(III) corrinoid protein + CoA (R08433, EC 2.3.1.169). Catalysed by acetyl-CoA synthase: BuS5_02608. Alternatively: Tetrahydrofolate + Acetyl-CoA <=> 5-Methyltetrahydrofolate + CoA + CO (R10243, EC 2.1.1.258, 2.3.1.169). Catalysed by acetyl-CoA decarbonylase/synthase, CODH/ACS complex subunit gamma: BuS5_02607; acetyl-CoA synthase: BuS5_02608; 5-methyltetrahydrofolate corrinoid/iron sulfur protein methyltransferase: BuS5_02606.

## Dissimilatory sulfate reduction, sulfate => H2S (module M00596, partly present)
1) Sulfate <=> Adenylyl sulfate. ATP + Sulfate <=> Diphosphate + Adenylyl sulfate (R00529, EC 2.7.7.4). Catalysed by sulfate adenylyltransferase: BuS5_02438.
2) Adenylyl sulfate <=> Sulfite. AMP + Sulfite + FAD <=> Adenylyl sulfate + FADH2 (R08553, EC 1.8.99.2). Catalysed by adenylylsulfate reductase, subunit A: BuS5_02434; adenylylsulfate reductase, subunit B: BuS5_02433.
3) Sulfite <=> Protein-trisulfide. Protein-trisulfide + NAD+ + 3 H2O <=> Protein dithiol + Sulfite + NADH + H+ (R00861, EC 1.8.1.22). Catalysed by dissimilatory sulfite reductase alpha subunit: BuS5_01157; dissimilatory sulfite reductase beta subunit: BuS5_01156.
4) Protein-trisulfide <=> Hydrogen sulfide. Hydrogen sulfide + Protein dithiol + 2 p-Benzoquinone <=> Protein-trisulfide + 2 Hydroquinone (R13227, EC 1.8.5.10). Catalysed by [DsrC]-trisulfide reductase subunit K: BuS5_01862.

## Further reactions
  (R)-Methylmalonyl-CoA <=> Succinyl-CoA (R00833, EC 5.4.99.2). Catalysed by methylmalonyl-CoA mutase: BuS5_02843.
  Succinate <=> Fumarate. Quinone + Succinate <=> Hydroquinone + Fumarate (R02164, EC 1.3.5.1). Catalysed by succinate dehydrogenase flavoprotein subunit: BuS5_02229; succinate dehydrogenase iron-sulfur subunit: BuS5_02230.
  Fumarate <=> (S)-Malate. (S)-Malate <=> Fumarate + H2O (R01082, EC 4.2.1.2). Catalysed by fumarate hydratase, class I: BuS5_03340.
  Acetoacetyl-CoA <=> Acetyl-CoA. 2 Acetyl-CoA <=> CoA + Acetoacetyl-CoA (R00238, EC 2.3.1.9). Catalysed by acetyl-CoA C-acetyltransferase: BuS5_00207, BuS5_02418, BuS5_03118.
  2-Oxoglutarate <=> L-Glutamate. L-Glutamate + NADP+ + H2O <=> 2-Oxoglutarate + Ammonia + NADPH + H+ (R00248, EC 1.4.1.4). Catalysed by glutamate dehydrogenase (NADP+): BuS5_03618.
  3-Phospho-D-glyceroyl phosphate <=> D-Glyceraldehyde 3-phosphate. D-Glyceraldehyde 3-phosphate + Orthophosphate + NAD+ <=> 3-Phospho-D-glyceroyl phosphate + NADH + H+ (R01061, EC 1.2.1.12). Catalysed by glyceraldehyde 3-phosphate dehydrogenase (phosphorylating): BuS5_02649.
  D-Erythrose 4-phosphate + D-Fructose 6-phosphate <=> Sedoheptulose 7-phosphate + D-Glyceraldehyde 3-phosphate. Sedoheptulose 7-phosphate + D-Glyceraldehyde 3-phosphate <=> D-Erythrose 4-phosphate + D-Fructose 6-phosphate (R08575, EC 2.2.1.2). Catalysed by transaldolase: BuS5_01495.
  D-Fructose 6-phosphate <=> alpha-D-Glucose 6-phosphate. alpha-D-Glucose 6-phosphate <=> D-Fructose 6-phosphate (R13199, EC 5.3.1.9). Catalysed by glucose-6-phosphate isomerase: BuS5_01982.
  alpha-D-Glucose 6-phosphate <=> beta-D-Glucose 6-phosphate (R02739, EC 5.3.1.9). Catalysed by glucose-6-phosphate isomerase: BuS5_01982.
  (3S)-3-Hydroxyadipyl-CoA <=> 3-Oxoadipyl-CoA. (3S)-3-Hydroxyadipyl-CoA + NAD+ <=> 3-Oxoadipyl-CoA + NADH + H+ (R06941, EC 1.1.1.157). Catalysed by 3-hydroxybutyryl-CoA dehydrogenase: BuS5_03117.
  Coenzyme M 7-mercaptoheptanoylthreonine-phosphate heterodisulfide <=> Coenzyme B + Coenzyme M. Coenzyme B + Coenzyme M + 2 Oxidized ferredoxin <=> Coenzyme M 7-mercaptoheptanoylthreonine-phosphate heterodisulfide + 2 Reduced ferredoxin + 2 H+ (R11931, EC 1.8.7.3). Catalysed by heterodisulfide reductase subunit A2: BuS5_02034.
  Coenzyme M 7-mercaptoheptanoylthreonine-phosphate heterodisulfide <=> Coenzyme B + Coenzyme M. Coenzyme B + Coenzyme M + 2 Coenzyme F420 + 2 Reduced ferredoxin + 2 H+ <=> Coenzyme M 7-mercaptoheptanoylthreonine-phosphate heterodisulfide + 2 Reduced coenzyme F420 + 2 Oxidized ferredoxin (R11928, EC 1.8.98.4). Catalysed by heterodisulfide reductase subunit A2: BuS5_02034.
  Coenzyme M 7-mercaptoheptanoylthreonine-phosphate heterodisulfide <=> Coenzyme B + Coenzyme M. Coenzyme B + Coenzyme M + 2 Reduced ferredoxin + 2 H+ <=> Coenzyme M 7-mercaptoheptanoylthreonine-phosphate heterodisulfide + 2 Oxidized ferredoxin + 2 Hydrogen (R11943, EC 1.8.98.5). Catalysed by heterodisulfide reductase subunit A2: BuS5_02034.
  Coenzyme M 7-mercaptoheptanoylthreonine-phosphate heterodisulfide <=> Coenzyme B + Coenzyme M. Coenzyme B + Coenzyme M + 2 Reduced ferredoxin + 2 CO2 + 2 H+ <=> Coenzyme M 7-mercaptoheptanoylthreonine-phosphate heterodisulfide + 2 Oxidized ferredoxin + 2 Formate (R11944, EC 1.8.98.6). Catalysed by heterodisulfide reductase subunit A2: BuS5_02034.
  Acetyl-CoA <=> 5-Methyl-5,6,7,8-tetrahydromethanopterin. Acetyl-CoA + 5,6,7,8-Tetrahydromethanopterin <=> CoA + 5-Methyl-5,6,7,8-tetrahydromethanopterin + CO (R09096). Catalysed by acetyl-CoA decarbonylase/synthase, CODH/ACS complex subunit gamma: BuS5_02607.
  D-Glyceraldehyde <=> D-Glycerate. D-Glyceraldehyde + H2O + Oxidized ferredoxin <=> D-Glycerate + H+ + Reduced ferredoxin (R08571, EC 1.2.7.5). Catalysed by aldehyde:ferredoxin oxidoreductase: BuS5_02149.
  CO <=> Acetyl-CoA. Acetyl-CoA + Tetrahydrosarcinapterin <=> CoA + 5-Methyl-H4SPT + CO (R10219). Catalysed by acetyl-CoA decarbonylase/synthase, CODH/ACS complex subunit gamma: BuS5_02607.
  Acetate <=> Acetyl-CoA. ATP + Acetate + CoA <=> ADP + Acetyl-CoA + Orthophosphate (R00229, EC 6.2.1.13). Catalysed by acetate---CoA ligase (ADP-forming): BuS5_03463.
  Pyruvate <=> Phosphoenolpyruvate. ATP + Pyruvate <=> ADP + Phosphoenolpyruvate (R00200, EC 2.7.1.40). Catalysed by pyruvate kinase: BuS5_01924.
  (S)-3-Hydroxybutanoyl-CoA <=> Acetoacetyl-CoA. (S)-3-Hydroxybutanoyl-CoA + NADP+ <=> Acetoacetyl-CoA + NADPH + H+ (R01976, EC 1.1.1.157). Catalysed by 3-hydroxybutyryl-CoA dehydrogenase: BuS5_03117.
  alpha-D-Glucose 6-phosphate <=> beta-D-Fructose 6-phosphate (R02740, EC 5.3.1.9). Catalysed by glucose-6-phosphate isomerase: BuS5_01982.
  Ammonia <=> L-Glutamine. ATP + L-Glutamate + Ammonia <=> ADP + Orthophosphate + L-Glutamine (R00253, EC 6.3.1.2). Catalysed by glutamine synthetase: BuS5_02696.
  Acrylic acid <=> Propenoyl-CoA. Acetyl-CoA + Acrylic acid <=> Acetate + Propenoyl-CoA (R05509, EC 2.8.3.12). Catalysed by glutaconate CoA-transferase, subunit B: BuS5_01526.
  Trithionate <=> HSO3-. Trithionate + HO- + NAD+ + 2 H2O <=> 3 HSO3- + NADH + H+ (R00295, EC 1.8.1.22). Catalysed by dissimilatory sulfite reductase alpha subunit: BuS5_01157; dissimilatory sulfite reductase beta subunit: BuS5_01156.
  3-Hydroxy-3-(4-methylpent-3-en-1-yl)glutaryl-CoA <=> 7-Methyl-3-oxo-6-octenoyl-CoA. 3-Hydroxy-3-(4-methylpent-3-en-1-yl)glutaryl-CoA <=> 7-Methyl-3-oxo-6-octenoyl-CoA + Acetate (R08090, EC 4.1.3.4). Catalysed by hydroxymethylglutaryl-CoA lyase: BuS5_02181.
  2,4-Diamino-6-nitrotoluene <=> 2,4-Diamino-6-hydroxylaminotoluene (R08034, EC 1.2.7.4). Catalysed by anaerobic carbon-monoxide dehydrogenase catalytic subunit: BuS5_02609.
  2,4-Diamino-6-hydroxylaminotoluene <=> 2,4,6-Triaminotoluene (R08035, EC 1.8.1.22). Catalysed by dissimilatory sulfite reductase alpha subunit: BuS5_01157; dissimilatory sulfite reductase beta subunit: BuS5_01156.
